Cardiolipin Biosynthesis CL(22:5(7Z,10Z,13Z,16Z,19Z)/18:1(9Z)/16:1(9Z)/18:1(9Z)) (SMP0241441)

Organism: Homo sapiens
Category: Metabolite Pathway / Metabolic

Summary:
Cardiolipin (CL) is an important component of the inner mitochondrial membrane where it constitutes about 20% of the total lipid composition. It is essential for the optimal function of numerous enzymes that are involved in mitochondrial energy metabolism (Wikipedia). Cardiolipin biosynthesis occurs mainly in the mitochondria, but there also exists an alternative synthesis route for CDP-diacylglycerol that takes place in the endoplasmic reticulum. This second route may supplement this pathway. All membrane-localized enzymes are coloured dark green in the image. First, dihydroxyacetone phosphate (or glycerone phosphate) from glycolysis is used by the cytosolic enzyme glycerol-3-phosphate dehydrogenase [NAD(+)] to synthesize sn-glycerol 3-phosphate. Second, the mitochondrial outer membrane enzyme glycerol-3-phosphate acyltransferase esterifies an acyl-group to the sn-1 position of sn-glycerol 3-phosphate to form 1-acyl-sn-glycerol 3-phosphate (lysophosphatidic acid or LPA). Third, the enzyme 1-acyl-sn-glycerol-3-phosphate acyltransferase converts LPA into phosphatidic acid (PA or 1,2-diacyl-sn-glycerol 3-phosphate) by esterifying an acyl-group to the sn-2 position of the glycerol backbone. PA is then transferred to the inner mitochondrial membrane to continue cardiolipin synthesis. Fourth, magnesium-dependent phosphatidate cytidylyltransferase catalyzes the conversion of PA into CDP-diacylglycerol. Fifth, CDP-diacylglycerol--glycerol-3-phosphate 3-phosphatidyltransferase synthesizes phosphatidylglycerophosphate (PGP). Sixth, phosphatidylglycerophosphatase and protein-tyrosine phosphatase dephosphorylates PGP to form phosphatidylglycerol (PG). Last, cardiolipin synthase catalyzes the synthesis of cardiolipin by transferring a phosphatidyl group from a second CDP-diacylglycerol to PG. It requires a divalent metal cation cofactor.

Reactions among these elements:
1. Dihydroxyacetone phosphate + NADH => Glycerol 3-phosphate + NAD; enzyme: Glycerol-3-phosphate dehydrogenase [NAD(+)], cytoplasmic (GPD1)
2. Clupanodonoyl-CoA + Glycerol 3-phosphate => Coenzyme A + LysoPA(22:5(7Z,10Z,13Z,16Z,19Z)/0:0); enzyme: Glycerol-3-phosphate acyltransferase (GPAM)
3. LysoPA(22:5(7Z,10Z,13Z,16Z,19Z)/0:0) + Oleoyl-CoA => PA(22:5(7Z,10Z,13Z,16Z,19Z)/18:1(9Z)) + Coenzyme A; enzyme: 1-Acyl-sn-glycerol-3-phosphate acyltransferase epsilon (AGPAT5)
4. Cytidine triphosphate + PA(22:5(7Z,10Z,13Z,16Z,19Z)/18:1(9Z)) => Pyrophosphate + CDP-DG(22:5(7Z,10Z,13Z,16Z,19Z)/18:1(9Z)); enzyme: Phosphatidate cytidylyltransferase 2 (CDS2)
5. CDP-DG(22:5(7Z,10Z,13Z,16Z,19Z)/18:1(9Z)) + Glycerol 3-phosphate => PGP(22:5(7Z,10Z,13Z,16Z,19Z)/18:1(9Z)) + Cytidine monophosphate; enzyme: CDP-diacylglycerol--glycerol-3-phosphate 3-phosphatidyltransferase, mitochondrial (PGS1)

Proteins:
Glycerol-3-phosphate dehydrogenase [NAD(+)], cytoplasmic (GPD1, P21695); 1-Acyl-sn-glycerol-3-phosphate acyltransferase epsilon (AGPAT5, Q9NUQ2); Phosphatidate cytidylyltransferase 2 (CDS2, O95674); CDP-diacylglycerol--glycerol-3-phosphate 3-phosphatidyltransferase, mitochondrial (PGS1, Q32NB8); Phosphatidylglycerophosphatase and protein-tyrosine phosphatase 1 (PTPMT1, Q8WUK0); Cardiolipin synthase (CRLS1, Q9UJA2); Glycerol-3-phosphate acyltransferase

Genes in the diagram:
GPAM

Metabolites:
CDP-DG(16:1(9Z)/18:1(9Z)); CDP-DG(22:5(7Z,10Z,13Z,16Z,19Z)/18:1(9Z)); Clupanodonoyl-CoA; Coenzyme A; Cytidine monophosphate; Cytidine triphosphate; Dihydroxyacetone phosphate; Glycerol 3-phosphate; Hydrogen Ion; LysoPA(22:5(7Z,10Z,13Z,16Z,19Z)/0:0); NAD; NADH; Oleoyl-CoA; PA(22:5(7Z,10Z,13Z,16Z,19Z)/18:1(9Z)); PG(16:0/16:0); PGP(22:5(7Z,10Z,13Z,16Z,19Z)/18:1(9Z)); Phosphate; Pyrophosphate; Water

References:
PMID 16678169, PMID 21173190, PMID 22409430, PMID 18238778, PMID 16460752, PMID 24549054, PMID 7772607, PMID 14702039, PMID 17974005